EMBL GEMs Parabacteroides distasonis ATCC 8503: Anaplerotic Reactions
Organism: Parabacteroides distasonis ATCC 8503
4 reactions and 4 genes.
The model file names no subsystems; reactions are grouped by the subsystem or pathway that their identifiers have in BiGG, VMH, KEGG or MetaCyc, so a group may be only a fragment of its pathway.

1. Malic enzyme (NADP), EC 1.1.1.40
   L-Malate + Nicotinamide adenine dinucleotide phosphate -> CO2 + Nicotinamide adenine dinucleotide phosphate - reduced + Pyruvate  (cytosol)
   Genes: WP_011966576.1

2. Inorganic diphosphatase, EC 3.6.1.1
   H2O + Diphosphate -> H+ + 2 Phosphate  (cytosol)
   Genes: mazG or surE

3. Inorganic triphosphatase, EC 3.6.1.25
   H2O + Inorganic triphosphate -> H+ + Phosphate + Diphosphate  (cytosol)
   Genes: surE

4. Phosphoenolpyruvate carboxykinase, EC 4.1.1.49
   ATP + Oxaloacetate -> ADP + CO2 + Phosphoenolpyruvate  (cytosol)
   Genes: pckA